Cardiolipin Biosynthesis CL(i-13:0/i-24:0/i-13:0/i-24:0) (SMP0060644, PW061594)

Organism: Homo sapiens
Category: Disease

Description:
Cardiolipin (CL) is an important component of the inner mitochondrial membrane where it constitutes about 20% of the total lipid composition. It is essential for the optimal function of numerous enzymes that are involved in mitochondrial energy metabolism. (Wikipedia) Cardiolipin biosynthesis occurs mainly in the mitochondria, but there also exists an alternative synthesis route for CDP-diacylglycerol that takes place in the endoplasmic reticulum. This second route may supplement this pathway. All membrane-localized enzymes are coloured dark green in the image. First, dihydroxyacetone phosphate (or glycerone phosphate) from glycolysis is used by the cytosolic enzyme glycerol-3-phosphate dehydrogenase [NAD(+)] to synthesize sn-glycerol 3-phosphate. Second, the mitochondrial outer membrane enzyme glycerol-3-phosphate acyltransferase esterifies an acyl-group to the sn-1 position of sn-glycerol 3-phosphate to form 1-acyl-sn-glycerol 3-phosphate (lysophosphatidic acid or LPA). Third, the enzyme 1-acyl-sn-glycerol-3-phosphate acyltransferase converts LPA into phosphatidic acid (PA or 1,2-diacyl-sn-glycerol 3-phosphate) by esterifying an acyl-group to the sn-2 position of the glycerol backbone. PA is then transferred to the inner mitochondrial membrane to continue cardiolipin synthesis. Fourth, magnesium-dependent phosphatidate cytidylyltransferase catalyzes the conversion of PA into CDP-diacylglycerol. Fifth, CDP-diacylglycerol--glycerol-3-phosphate 3-phosphatidyltransferase synthesizes phosphatidylglycerophosphate (PGP). Sixth, phosphatidylglycerophosphatase and protein-tyrosine phosphatase dephosphorylates PGP to form phosphatidylglycerol (PG). Last, cardiolipin synthase catalyzes the synthesis of cardiolipin by transferring a phosphatidyl group from a second CDP-diacylglycerol to PG. It requires a divalent metal cation cofactor. Newly synthesized cardiolipins undergo remodeling, a process carried out by the enzyme tafazzin. A mutated tafazzin gene disrupts this post-synthetic remodeling and causes Barth syndrome (BTHS), an X-linked human disease (PMID: 16973164). BTHS patients seem to lack acyl specificity and consequently, many potential cardiolipin species can exist (PMID: 16226238).

Steps:
1. NADH + Dihydroxyacetone phosphate + Hydrogen Ion => NAD + Glycerol 3-phosphate; catalysed by Glycerol-3-phosphate dehydrogenase [NAD(+)], cytoplasmic (GPD1)
2. Isotridecanoyl-CoA + Glycerol 3-phosphate => Coenzyme A + LPA(i-13:0/0:0); catalysed by Glycerol-3-phosphate acyltransferase 1, mitochondrial (GPAM)
3. Isotetracosanoyl-CoA + LPA(i-13:0/0:0) => Coenzyme A + PA(i-13:0/i-24:0); catalysed by 1-acyl-sn-glycerol-3-phosphate acyltransferase epsilon (AGPAT5)
4. Cytidine triphosphate + PA(i-13:0/i-24:0) => CDP-DG(i-13:0/i-24:0) + Pyrophosphate; catalysed by Phosphatidate cytidylyltransferase 2 (CDS2); EC 2.7.7.41
5. CDP-DG(i-13:0/i-24:0) + Glycerol 3-phosphate => Cytidine monophosphate + PGP(i-13:0/i-24:0); catalysed by CDP-diacylglycerol--glycerol-3-phosphate 3-phosphatidyltransferase, mitochondrial (PGS1); EC 2.7.8.5
6. Water + PGP(i-13:0/i-24:0) => PG(i-13:0/i-24:0) + Phosphate; catalysed by Phosphatidylglycerophosphatase and protein-tyrosine phosphatase 1 (PTPMT1)
7. CDP-DG(i-13:0/i-24:0) + PG(i-13:0/i-24:0) => Cytidine monophosphate + CL(i-13:0/i-24:0/i-13:0/i-24:0); catalysed by Cardiolipin synthase (CRLS1)

Linked pathways:
Glycolysis via Dihydroxyacetone phosphate

Proteins:
Phosphatidate cytidylyltransferase 2 (CDS2, O95674); Cardiolipin synthase (CRLS1, Q9UJA2); CDP-diacylglycerol--glycerol-3-phosphate 3-phosphatidyltransferase, mitochondrial (PGS1, Q32NB8); Glycerol-3-phosphate acyltransferase 1, mitochondrial (GPAM, Q9HCL2); Glycerol-3-phosphate dehydrogenase [NAD(+)], cytoplasmic (GPD1, P21695); Phosphatidylglycerophosphatase and protein-tyrosine phosphatase 1 (PTPMT1, Q8WUK0); 1-acyl-sn-glycerol-3-phosphate acyltransferase epsilon (AGPAT5, Q9NUQ2)

Metabolites:
CDP-DG(i-13:0/i-24:0); CL(i-13:0/i-24:0/i-13:0/i-24:0); Coenzyme A; Cytidine monophosphate; Cytidine triphosphate; Dihydroxyacetone phosphate; Glycerol 3-phosphate; Hydrogen Ion; Isotetracosanoyl-CoA; Isotridecanoyl-CoA; LPA(i-13:0/0:0); NAD; NADH; PA(i-13:0/i-24:0); PG(i-13:0/i-24:0); PGP(i-13:0/i-24:0); Phosphate; Pyrophosphate; Water

References:
PMID 16678169, PMID 21173190, PMID 22409430, PMID 18238778, PMID 16460752, PMID 24549054, PMID 7772607, PMID 14702039, PMID 17974005